Reactions with no subsystem in Lactobacillus sp. HMSC073B09 (part 2 of 2)
Subsystem of Lactobacillus sp. HMSC073B09 (Tjmoutinho/Lactobacillus), a genome-scale metabolic model of Lactobacillus sp. HMSC073B09. It holds 297 reactions and 216 genes.

- CMP-N-acetylneuraminate + GM1 <-> CMP + H+ + GD1b in the cytosol. rxn06759 (EC 2.4.99.8), encoded by 1739438_._3_._peg_._2228.
- ATP + Nucleoside phosphate <-> ADP + NDP in the cytosol. ATP:nucleoside-phosphate phosphotransferase (EC 2.7.4.4), encoded by 1739438_._3_._peg_._2222.
- 24 ATP + 24 D-Alanine + Myristoyllipoteichoic acid (n=24), linked, unsubstituted -> 24 PPi + 24 AMP + 50 H+ + Myristoyllipoteichoic acid (n=24), linked, D-alanine substituted in the cytosol. myristoyl-lipoteichoic acid synthesis (n=24), unlinked, D-alanine substituted, encoded by 1739438_._3_._peg_._320.
- ATP + 1,2-Diacyl-sn-glycerol ditetradec-7-enoyl <-> ADP + 1,2-ditetradec-7-enoyl-sn-glycerol 3-phosphate in the cytosol. diacylglycerol kinase (n-C14:1) (EC 2.7.1.107), encoded by 1739438_._3_._peg_._1106.
- CTP + 1,2-ditetradec-7-enoyl-sn-glycerol 3-phosphate <-> PPi + H+ + CDP-1,2-ditetradec-7-enoylglycerol in the cytosol. CDP-diacylglycerol synthetase (n-C14:1) (EC 2.7.7.41), encoded by 1739438_._3_._peg_._2170.
- H2S2O3 + O-Acetyl-L-serine + trdrd -> Acetate + H+ + Sulfite + L-Cysteine + trdox in the cytosol. O3-acetyl-L-serine:thiosulfate 2-amino-2-carboxyethyltransferase (reducing, L-cysteine-forming) (EC 2.5.1.47, 2.5.1.49), encoded by 1739438_._3_._peg_._66.
- Citrate <-> Acetate + Oxaloacetate in the cytosol. citrate oxaloacetate-lyase (forming acetate from the pro-S carboxymethyl group of citrate) (EC 4.1.3.6), encoded by 1739438_._3_._peg_._1802 or 1739438_._3_._peg_._1801 or 1739438_._3_._peg_._1803.
- NADH + H+ + Menaquinone 8 -> NAD + Menaquinol 8 in the cytosol. NADH dehydrogenase (menaquinone-8 & 0 protons) (EC 1.6.5.3), encoded by 1739438_._3_._peg_._763.
- NADH + H+ + 2-Demethylmenaquinone 8 -> NAD + 2-Demethylmenaquinol 8 in the cytosol. quinone reductase (EC 1.6.5.2, 1.6.5.3), encoded by 1739438_._3_._peg_._763.
- NAD + (R)-Mandelate <-> NADH + H+ + Benzoylformate in the cytosol. rxn02687 (EC 1.1.1.379, 1.2.1.-), encoded by 1739438_._3_._peg_._2785.
- Malonyl-acyl-carrierprotein- + 4-methyl-pentanoyl-ACP -> CO2 + ACP + 6-methyl-3-oxo-heptanoyl-ACP in the cytosol. 4-methyl-pentanoyl-ACP:malonyl-[acyl-carrier-protein] C-acyltransferase (decarboxylating) (EC 2.3.1.0), encoded by 1739438_._3_._peg_._474 and 1739438_._3_._peg_._479.
- ATP + Volemulose <-> ADP + Sedoheptulose 1-phosphate in the cytosol. ATP:sedoheptulose 1-phosphotransferase (EC 2.7.1.3), encoded by 1739438_._3_._peg_._1063.
- NADH + 2 H+ + Riboflavin <-> NAD + Reduced riboflavin in the cytosol. reduced-riboflavin:NAD+ oxidoreductase (EC 1.5.1.30, 1.5.1.41), encoded by 1739438_._3_._peg_._2231.
- H+ + ALCTT -> CO2 + ACTN in the cytosol. 2-Acetolactate carboxy-lyase (EC 4.1.1.5), encoded by 1739438_._3_._peg_._1781.
- NAD + TTP <-> NADP + H+ + dTDP in the cytosol. NAD kinase (dTTP) (EC 2.7.1.23), encoded by 1739438_._3_._peg_._533.
- H2O + gly-pro-L -> Glycine + L-Proline in the cytosol. methionyl aminopeptidase, encoded by 1739438_._3_._peg_._1732 or (1739438_._3_._peg_._2235 or 1739438_._3_._peg_._972).
- ATP + CoA + fa4 -> PPi + AMP + fa4coa in the cytosol. FACOAL150(anteiso) (EC 6.2.1.3), encoded by 1739438_._3_._peg_._2597.
- L-Lactate + Ubiquinone-8 -> Pyruvate + Ubiquinol-8 in the cytosol. lactate oxidation (EC 1.1.2.3), encoded by 1739438_._3_._peg_._1539 or 1739438_._3_._peg_._2340 or 1739438_._3_._peg_._628 or 1739438_._3_._peg_._806.
- TPP + ALCTT <-> Pyruvate + 2-Hydroxyethyl-ThPP in the cytosol. 2-Acetolactate pyruvate-lyase (carboxylating) (EC 2.2.1.6), encoded by 1739438_._3_._peg_._1782.
- Malonyl-acyl-carrierprotein- + 6-methyl-heptanoyl-ACP -> CO2 + ACP + 8-methyl-3-oxo-nonanoyl-ACP in the cytosol. 6-methyl-heptanoyl-ACP:malonyl-[acyl-carrier-protein] C-acyltransferase (decarboxylating) (EC 2.3.1.0), encoded by 1739438_._3_._peg_._474 and 1739438_._3_._peg_._479.
- ATP + 1,2-Diisopentadecanoyl-sn-glycerol <-> ADP + 1,2-diisopentadecanoyl-sn-glycerol 3-phosphate in the cytosol. isopentadecanoyl-Diacylglycerol kinase (EC 2.7.1.107), encoded by 1739438_._3_._peg_._1106.
- CTP + 1,2-diisopentadecanoyl-sn-glycerol 3-phosphate <-> PPi + H+ + CDP-1,2-diisopentadecanoylglycerol in the cytosol. isopentadecanoyl-phosphatidate cytidylyltransferase (EC 2.7.7.41), encoded by 1739438_._3_._peg_._2170.
- H2O + H+ + Biuret <-> CO2 + NH3 + Urea in the cytosol. Biuret amidohydrolase (EC 3.5.1.84), encoded by 1739438_._3_._peg_._622.
- D-Ribose <-> D-Ribulose in the cytosol. D-ribose aldose-ketose-isomerase (EC 5.3.1.20), encoded by 1739438_._3_._peg_._2767.
- ATP + 1,2-Diacyl-sn-glycerol dioctadec-11-enoyl <-> ADP + 1,2-dioctadec-11-enoyl-sn-glycerol 3-phosphate in the cytosol. diacylglycerol kinase (n-C18:1) (EC 2.7.1.107), encoded by 1739438_._3_._peg_._1106.
- CTP + 1,2-dioctadec-11-enoyl-sn-glycerol 3-phosphate <-> PPi + H+ + CDP-1,2-dioctadec-11-enoylglycerol in the cytosol. CDP-diacylglycerol synthetase (n-C18:1) (EC 2.7.7.41), encoded by 1739438_._3_._peg_._2170.
- ATP + 1,2-Diacyl-sn-glycerol dihexadecanoyl <-> ADP + 1,2-dihexadecanoyl-sn-glycerol 3-phosphate in the cytosol. diacylglycerol kinase (n-C16:0) (EC 2.7.1.107), encoded by 1739438_._3_._peg_._1106.
- CTP + 1,2-dihexadecanoyl-sn-glycerol 3-phosphate <-> PPi + H+ + CDP-1,2-dihexadecanoylglycerol in the cytosol. CDP-diacylglycerol synthetase (n-C16:0) (EC 2.7.7.41), encoded by 1739438_._3_._peg_._2170.
- 24 ATP + 24 D-Alanine + Isopentadecanoyllipoteichoic acid (n=24), linked, unsubstituted -> 24 PPi + 24 AMP + 48 H+ + Isopentadecanoyllipoteichoic acid (n=24), linked, D-alanine substituted in the cytosol. isopentadecanoyl-lipoteichoic acid synthesis (n=24), unlinked, D-alanine substituted, encoded by 1739438_._3_._peg_._320.
- ATP + NH3 + Undecaprenyl-diphospho-N-acetylmuramoyl-(N-acetylglucosamine)-L-alanyl-D-glutamyl-L-lysyl-D-alanyl-D-alanine -> ADP + Phosphate + H+ + Undecaprenyl-diphospho-N-acetylmuramoyl-(N-acetylglucosamine)-L-alanyl-D-glutaminyl-L-lysyl-D-alanyl-D-alanine in the cytosol. Undecaprenyl-diphospho-N-acetylmuramoyl-(N-acetylglucosamine)- (EC 6.3.1.2), encoded by 1739438_._3_._peg_._2244.
- H+ + dATP + GMP <-> GDP + dADP in the cytosol. guanylate kinase (GMP:dATP), encoded by 1739438_._3_._peg_._2222.
- NAD + 5beta-Cholestane-3alpha,7alpha,26-triol <-> NADH + H+ + 3alpha,7alpha-Dihydroxy-5beta-cholestan-26-al in the cytosol. rxn03282 (EC 1.1.1.1), encoded by 1739438_._3_._peg_._1046 or 1739438_._3_._peg_._1257.
- H2O + Brachiose -> 2 D-Glucose in the cytosol. Isomaltose 6-alpha-D-glucanohydrolase (EC 3.2.1.10), encoded by 1739438_._3_._peg_._1509.
- -> RNA transcription in the cytosol. RNA transcription, encoded by 1739438_._3_._peg_._1118 and 1739438_._3_._peg_._2165 and 1739438_._3_._peg_._2199 and 1739438_._3_._peg_._2431 and 1739438_._3_._peg_._2432 and 1739438_._3_._peg_._2493 and 1739438_._3_._peg_._2621 and 1739438_._3_._peg_._2657 and 1739438_._3_._peg_._2658.
- H2O + N-Methylhexanamide <-> Methanamine + Hexanoate in the cytosol. N-Methylhexanamide amidohydrolase (EC 3.5.1.39), encoded by 1739438_._3_._peg_._667.
- ATP + Protein tyrosine <-> ADP + Protein tyrosine phosphate in the cytosol. ATP:[protein]-L-tyrosine O-phosphotransferase (receptor-type) (EC 2.7.10.1, 2.7.10.2, 2.7.12.1), encoded by 1739438_._3_._peg_._1200.
- alpha-D-Hexose 1-phosphate <-> alpha-D-Hexose 6-phosphate in the cytosol. alpha-D-Hexose 1-phosphate 1,6-phosphomutase (EC 5.4.2.2), encoded by 1739438_._3_._peg_._1989.
- 24 ATP + 24 D-Alanine + Isotetradecanoyllipoteichoic acid (n=24), linked, unsubstituted -> 24 PPi + 24 AMP + 48 H+ + Isotetradecanoyllipoteichoic acid (n=24), linked, D-alanine substituted in the cytosol. isotetradecanoyl-lipoteichoic acid synthesis (n=24), unlinked, D-alanine substituted, encoded by 1739438_._3_._peg_._320.
- H2O + Ala-Leu -> L-Alanine + L-Leucine in the cytosol. aminopeptidase (EC 3.4.13.18), encoded by 1739438_._3_._peg_._1732 or (1739438_._3_._peg_._2235 or 1739438_._3_._peg_._972).
- NAD + Secondary alcohol <-> NADH + H+ + Ketone in the cytosol. Secondary_alcohol:NAD+ oxidoreductase (EC 1.1.1.1), encoded by 1739438_._3_._peg_._1046 or 1739438_._3_._peg_._1257.
- 24 UDP-glucose + Myristoyllipoteichoic acid (n=24), linked, unsubstituted <-> 24 UDP + Myristoyllipoteichoic acid (n=24), linked, glucose substituted in the cytosol. myristoyl-lipoteichoic acid synthesis (n=24), linked, glucose substituted (EC 2.4.1.52), encoded by 1739438_._3_._peg_._1223 or 1739438_._3_._peg_._1224 or 1739438_._3_._peg_._975 or 1739438_._3_._peg_._976.
- ATP + CoA + fa12 -> PPi + AMP + fa12coa in the cytosol. FACOAL170(anteiso) (EC 6.2.1.3), encoded by 1739438_._3_._peg_._2597.
- -> Protein biosynthesis in the cytosol. Protein biosynthesis, encoded by (1739438_._3_._peg_._1789 or 1739438_._3_._peg_._1901) and (1739438_._3_._peg_._2584 or 1739438_._3_._peg_._541) and 1739438_._3_._peg_._1019 and 1739438_._3_._peg_._1096 and 1739438_._3_._peg_._1097 and 1739438_._3_._peg_._1102 and 1739438_._3_._peg_._1115 and 1739438_._3_._peg_._1116 and 1739438_._3_._peg_._1139 and 1739438_._3_._peg_._1227 and 1739438_._3_._peg_._1429 and 1739438_._3_._peg_._1774 and 1739438_._3_._peg_._1869 and 1739438_._3_._peg_._1875 and 1739438_._3_._peg_._1916 and 1739438_._3_._peg_._1917 and 1739438_._3_._peg_._1918 and 1739438_._3_._peg_._2098 and 1739438_._3_._peg_._2175 and 1739438_._3_._peg_._2187 and 1739438_._3_._peg_._2191 and 1739438_._3_._peg_._2211 and 1739438_._3_._peg_._2218 and 1739438_._3_._peg_._2236 and 1739438_._3_._peg_._2238 and 1739438_._3_._peg_._2263 and 1739438_._3_._peg_._2264 and 1739438_._3_._peg_._2293 and 1739438_._3_._peg_._2294 and 1739438_._3_._peg_._2326 and 1739438_._3_._peg_._2332 and 1739438_._3_._peg_._2362 and 1739438_._3_._peg_._2491 and 1739438_._3_._peg_._2606 and 1739438_._3_._peg_._2607 and 1739438_._3_._peg_._2620 and 1739438_._3_._peg_._2622 and 1739438_._3_._peg_._2623 and 1739438_._3_._peg_._2624 and 1739438_._3_._peg_._2628 and 1739438_._3_._peg_._2629 and 1739438_._3_._peg_._2630 and 1739438_._3_._peg_._2631 and 1739438_._3_._peg_._2632 and 1739438_._3_._peg_._2633 and 1739438_._3_._peg_._2634 and 1739438_._3_._peg_._2635 and 1739438_._3_._peg_._2636 and 1739438_._3_._peg_._2637 and 1739438_._3_._peg_._2638 and 1739438_._3_._peg_._2639 and 1739438_._3_._peg_._264 and 1739438_._3_._peg_._2640 and 1739438_._3_._peg_._2641 and 1739438_._3_._peg_._2642 and 1739438_._3_._peg_._2643 and 1739438_._3_._peg_._2644 and 1739438_._3_._peg_._2645 and 1739438_._3_._peg_._2646 and 1739438_._3_._peg_._2647 and 1739438_._3_._peg_._2652 and 1739438_._3_._peg_._2653 and 1739438_._3_._peg_._2707 and 1739438_._3_._peg_._2713 and 1739438_._3_._peg_._2870 and 1739438_._3_._peg_._2907 and 1739438_._3_._peg_._334 and 1739438_._3_._peg_._370 and 1739438_._3_._peg_._372 and 1739438_._3_._peg_._515 and 1739438_._3_._peg_._642 and 1739438_._3_._peg_._643 and 1739438_._3_._peg_._689 and 1739438_._3_._peg_._801 and 1739438_._3_._peg_._824.
- NAD + D-mannitol-1-phosphate <-> NADH + H+ + D-fructose-6-phosphate in the cytosol. D-Mannitol-1-phosphate:NAD+ 5-oxidoreductase (EC 1.1.1.17), encoded by 1739438_._3_._peg_._2529 or 1739438_._3_._peg_._2529.
- ITP + D-fructose-6-phosphate <-> H+ + IDP + D-fructose-1,6-bisphosphate in the cytosol. ITP:D-fructose-6-phosphate 1-phosphotransferase (EC 2.7.1.11), encoded by 1739438_._3_._peg_._2672.
- UTP + D-fructose-6-phosphate <-> UDP + H+ + D-fructose-1,6-bisphosphate in the cytosol. UTP:D-fructose-6-phosphate 1-phosphotransferase (EC 2.7.1.11), encoded by 1739438_._3_._peg_._2672.
- ADP + D-fructose-6-phosphate <-> AMP + 2 H+ + D-fructose-1,6-bisphosphate in the cytosol. ADP:D-fructose-6-phosphate 1-phosphotransferase (EC 2.7.1.146), encoded by 1739438_._3_._peg_._944.
- CTP + D-fructose-6-phosphate <-> H+ + CDP + D-fructose-1,6-bisphosphate in the cytosol. CTP:D-fructose-6-phosphate 1-phosphotransferase (EC 2.7.1.11), encoded by 1739438_._3_._peg_._2672.
- D-mannose-6-phosphate <-> D-fructose-6-phosphate in the cytosol. D-mannose-6-phosphate aldose-ketose-isomerase (EC 5.3.1.8), encoded by 1739438_._3_._peg_._991.
- D-glucose-6-phosphate <-> D-fructose-6-phosphate in the cytosol. D-glucose-6-phosphate aldose-ketose-isomerase (EC 5.3.1.9), encoded by 1739438_._3_._peg_._2322.
- Malonyl-acyl-carrierprotein- + 12-methyl-tridecanoyl-ACP -> CO2 + ACP + 14-methyl-3-oxo-pentadecanoyl-ACP in the cytosol. 12-methyl-tridecanoyl-ACP:malonyl-[acyl-carrier-protein] C-acyltransferase (decarboxylating) (EC 2.3.1.0), encoded by 1739438_._3_._peg_._474 and 1739438_._3_._peg_._479.
- ATP + 1,2-Diisohexadecanoyl-sn-glycerol <-> ADP + 1,2-diisohexadecanoyl-sn-glycerol 3-phosphate in the cytosol. isohexadecanoyl-Diacylglycerol kinase (EC 2.7.1.107), encoded by 1739438_._3_._peg_._1106.
- CTP + 1,2-diisohexadecanoyl-sn-glycerol 3-phosphate <-> PPi + H+ + CDP-1,2-diisohexadecanoylglycerol in the cytosol. isohexadecanoyl-phosphatidate cytidylyltransferase (EC 2.7.7.41), encoded by 1739438_._3_._peg_._2170.
- 24 ATP + 24 D-Alanine + Palmitoyllipoteichoic acid (n=24), linked, unsubstituted -> 24 PPi + 24 AMP + 48 H+ + Palmitoyllipoteichoic acid (n=24), linked, D-alanine substituted in the cytosol. palmitoyl-lipoteichoic acid synthesis (n=24), unlinked, D-alanine substituted, encoded by 1739438_._3_._peg_._320.
- 24 ATP + 24 D-Alanine + Isohexadecanoyllipoteichoic acid (n=24), linked, unsubstituted -> 24 PPi + 24 AMP + 48 H+ + Isohexadecanoyllipoteichoic acid (n=24), linked, D-alanine substituted in the cytosol. isohexadecanoyl-lipoteichoic acid synthesis (n=24), unlinked, D-alanine substituted, encoded by 1739438_._3_._peg_._320.
- H2O + H+ + Sepiapterin <-> NH3 + Xanthopterin-B2 in the cytosol. Sepiapterin aminohydrolase (EC 3.5.4.24), encoded by 1739438_._3_._peg_._139.
- ATP + CoA + hexadecenoate -> PPi + AMP + Hexadecenoyl-CoA in the cytosol. fatty-acid--CoA ligase (hexadecenoate), peroxisomal, encoded by 1739438_._3_._peg_._2597.
- 5 H2O + Dextrin -> 6 D-Glucose in the cytosol. Maltodextrin glucosidase (dextrin), encoded by 1739438_._3_._peg_._1509.
- 24 UDP-glucose + Anteisopentadecanoyllipoteichoic acid (n=24), linked, unsubstituted <-> 24 UDP + Anteisopentadecanoyllipoteichoic acid (n=24), linked, glucose substituted in the cytosol. anteisopentadecanoyl-lipoteichoic acid synthesis (n=24), linked, glucose substituted (EC 2.4.1.52), encoded by 1739438_._3_._peg_._1223 or 1739438_._3_._peg_._1224 or 1739438_._3_._peg_._975 or 1739438_._3_._peg_._976.
- UDP-glucosamine <-> UDP-galactosamine in the cytosol. UDPglucosamine 4-epimerase (EC 5.1.3.16), encoded by 1739438_._3_._peg_._1582 or 1739438_._3_._peg_._2085.
- H2O + Arbutin-6P <-> D-glucose-6-phosphate + Quinol in the cytosol. Arbutin 6-phosphate glucohydrolase (EC 3.2.1.86), encoded by 1739438_._3_._peg_._116 or 1739438_._3_._peg_._2764 or 1739438_._3_._peg_._374 or 1739438_._3_._peg_._731.
- H2O + Salicin-6P -> D-glucose-6-phosphate + Saligenin in the cytosol. 6-phospho-beta-glucosidase, encoded by 1739438_._3_._peg_._116 or 1739438_._3_._peg_._2764 or 1739438_._3_._peg_._374 or 1739438_._3_._peg_._731.
- ATP + Phycite <-> ADP + D-Erythritol 4-phosphate in the cytosol. ATP:erythritol 4-phosphotransferase (EC 2.7.1.27), encoded by 1739438_._3_._peg_._1573 or 1739438_._3_._peg_._869.
- hexadecanoyl-acp + Malonyl-acyl-carrierprotein- -> CO2 + ACP + 3-Oxooctodecanoyl-ACP in the cytosol. 3-Oxooctodecanoyl-ACP:malonyl-[acyl-carrier-protein] C-acyltransferase (decarboxylating) (EC 2.3.1.0), encoded by 1739438_._3_._peg_._474 and 1739438_._3_._peg_._479.
- H2O + 5-Hydroxyisourate -> CO2 + H+ + (R)-Allantoin in the cytosol. rxn04132, no gene assigned.
- L-Lactate + Menaquinone 8 -> Pyruvate + Menaquinol 8 in the cytosol. L-Lactate dehydrogenase (menaquinone) (EC 1.1.2.3), encoded by 1739438_._3_._peg_._1539 or 1739438_._3_._peg_._2340 or 1739438_._3_._peg_._628 or 1739438_._3_._peg_._806.
- ATP + Viomycin <-> ADP + H+ + O-Phosphoviomycin in the cytosol. ATP:viomycin O-phosphotransferase (EC 2.7.1.103), encoded by 1739438_._3_._peg_._1106.
- ATP + 1,2-Dianteisopentadecanoyl-sn-glycerol <-> ADP + 1,2-dianteisopentadecanoyl-sn-glycerol 3-phosphate in the cytosol. anteisopentadecanoyl-Diacylglycerol kinase (EC 2.7.1.107), encoded by 1739438_._3_._peg_._1106.
- CTP + 1,2-dianteisopentadecanoyl-sn-glycerol 3-phosphate <-> PPi + H+ + CDP-1,2-dianteisopentadecanoylglycerol in the cytosol. anteisopentadecanoyl-phosphatidate cytidylyltransferase (EC 2.7.7.41), encoded by 1739438_._3_._peg_._2170.
- 24 ATP + 24 D-Alanine + Anteisopentadecanoyllipoteichoic acid (n=24), linked, unsubstituted -> 24 PPi + 24 AMP + 47 H+ + Anteisopentadecanoyllipoteichoic acid (n=24), linked, D-alanine substituted in the cytosol. anteisopentadecanoyl-lipoteichoic acid synthesis (n=24), unlinked, D-alanine substituted, encoded by 1739438_._3_._peg_._320.
- ATP + Protein histidine <-> ADP + H+ + Protein N-pros-phosphohistidine in the cytosol. ATP:protein-L-histidine N(pi)-phosphotransferase (EC 2.7.13.1), encoded by 1739438_._3_._peg_._382 or 1739438_._3_._peg_._669.
- ATP + CoA + fa1 -> PPi + AMP + fa1coa in the cytosol. FACOAL140(ISO) (EC 6.2.1.3), encoded by 1739438_._3_._peg_._2597.
- 24 UDP-glucose + Isotetradecanoyllipoteichoic acid (n=24), linked, unsubstituted <-> 24 UDP + Isotetradecanoyllipoteichoic acid (n=24), linked, glucose substituted in the cytosol. isotetradecanoyl-lipoteichoic acid synthesis (n=24), linked, glucose substituted (EC 2.4.1.52), encoded by 1739438_._3_._peg_._1223 or 1739438_._3_._peg_._1224 or 1739438_._3_._peg_._975 or 1739438_._3_._peg_._976.
- CMP-N-acetylneuraminate + GM2 <-> CMP + H+ + GD2 in the cytosol. rxn06750 (EC 2.4.99.8), encoded by 1739438_._3_._peg_._2228.
- Isopentenyldiphosphate + pendp -> PPi + H+ + all-trans-Hexaprenyl diphosphate in the cytosol. PPTT (EC 2.5.1.-, 2.5.1.33), encoded by (1739438_._3_._peg_._1890 or 1739438_._3_._peg_._383) or 1739438_._3_._peg_._1891.
- Isopentenyldiphosphate + all-trans-Hexaprenyl diphosphate -> PPi + H+ + all-trans-Heptaprenyl diphosphate in the cytosol. trans-hexaprenyltranstransferase (EC 2.5.1.-, 2.5.1.30), encoded by (1739438_._3_._peg_._1890 or 1739438_._3_._peg_._383) and 1739438_._3_._peg_._1891.
- Isopentenyldiphosphate + all-trans-Heptaprenyl diphosphate -> PPi + H+ + Farnesylfarnesylgeraniol in the cytosol. rxn12008 (EC 2.5.1.-), no gene assigned.
- Protein serine <-> [Protein]-D-serine in the cytosol. [Protein]-L-serine epimerase (EC 5.1.1.16), encoded by 1739438_._3_._peg_._318.
- ATP + CoA + fa11 -> PPi + AMP + fa11coa in the cytosol. FACOAL170(ISO) (EC 6.2.1.3), encoded by 1739438_._3_._peg_._2597.
- CMP-N-acetylneuraminate + alpha-N-Acetylneuraminyl-2,3-beta-D-galactosyl-R <-> CMP + H+ + alpha-N-Acetylneuraminyl-2,8-alpha-N-acetylneuraminyl-2,3-beta-D- galactosyl-R in the cytosol. CMP-N-acetylneuraminate:alpha-N-acetylneuraminyl-2,3-beta-D-galactoside alpha-2,8-N-acetylneuraminyltransferase (EC 2.4.99.8), encoded by 1739438_._3_._peg_._2228.
- H2O + S-Methyl-3-phospho-1-thio-D-glycerate <-> Phosphate + H+ + S-Methyl-1-thio-D-glycerate in the cytosol. S-Methyl-3-phospho-1-thio-D-glycerate phosphohydrolase (EC 3.1.3.14), encoded by 1739438_._3_._peg_._1668.
- 24 UDP-glucose + Isohexadecanoyllipoteichoic acid (n=24), linked, unsubstituted <-> 24 UDP + Isohexadecanoyllipoteichoic acid (n=24), linked, glucose substituted in the cytosol. isohexadecanoyl-lipoteichoic acid synthesis (n=24), linked, glucose substituted (EC 2.4.1.52), encoded by 1739438_._3_._peg_._1223 or 1739438_._3_._peg_._1224 or 1739438_._3_._peg_._975 or 1739438_._3_._peg_._976.
- 3-Lysolecithin <-> 2-Lysolecithin in the cytosol. Lysolecithin 2,3-acylmutase (EC 5.4.1.1), encoded by 1739438_._3_._peg_._1956 or 1739438_._3_._peg_._2020.
- ATP + CoA + fa3 -> PPi + AMP + fa3coa in the cytosol. FACOAL150(ISO) (EC 6.2.1.3), encoded by 1739438_._3_._peg_._2597.
- NADP + CoA + GSH <-> NADPH + CoA-glutathione in the cytosol. CoA,glutathione:NADP+ oxidoreductase (disulfide-forming) (EC 1.8.1.10), encoded by 1739438_._3_._peg_._744.
- NAD + Dihydrolipoamide <-> NADH + H+ + Lipoamide in the cytosol. Dihydrolipoamide:NAD+ oxidoreductase (EC 1.8.1.4), encoded by 1739438_._3_._peg_._627 or 1739438_._3_._peg_._1296.
- 2-Oxoglutarate + H+ + Lipoamide <-> CO2 + S-Succinyldihydrolipoamide in the cytosol. 2-oxoglutarate:[dihydrolipoyllysine-residue succinyltransferase]-lipoyllysine 2-oxidoreductase (decarboxylating, acceptor-succinylating) (EC 1.2.4.2), encoded by 1739438_._3_._peg_._100.
- ATP + 1,2-Diacyl-sn-glycerol didodecanoyl <-> ADP + 1,2-didodecanoyl-sn-glycerol 3-phosphate in the cytosol. diacylglycerol kinase (n-C12:0) (EC 2.7.1.107), encoded by 1739438_._3_._peg_._1106.
- CTP + 1,2-didodecanoyl-sn-glycerol 3-phosphate <-> PPi + H+ + CDP-1,2-didodecanoylglycerol in the cytosol. CDP-diacylglycerol synthetase (n-C12:0) (EC 2.7.7.41), encoded by 1739438_._3_._peg_._2170.
- H2O + cellobiose 6-phoshate -> D-Glucose + D-glucose-6-phosphate in the cytosol. 6-phospho-beta-D-glucosyl-(1->4)-D-glucose 6-phosphoglucohydrolase (EC 3.2.1.86), encoded by (1739438_._3_._peg_._116 or 1739438_._3_._peg_._2764 or 1739438_._3_._peg_._374 or 1739438_._3_._peg_._731) or (1739438_._3_._peg_._116 or 1739438_._3_._peg_._2764 or 1739438_._3_._peg_._374 or 1739438_._3_._peg_._731).
- ATP + NH3 + Undecaprenyl-diphospho-N-acetylmuramoyl--N-acetylglucosamine-L-ala-D-glu-meso-2-6-diaminopimeloyl-D-ala-D-ala -> ADP + Phosphate + H+ + Undecaprenyl-diphospho-N-acetylmuramoyl-(N-acetylglucosamine)-L-alanyl-D-glutaminyl-meso-2,6-diaminopimeloyl-D-alanyl-D-alanine in the cytosol. Undecaprenyl-diphospho-N-acetylmuramoyl-(N-acetylglucosamine)- (EC 6.3.1.2), encoded by 1739438_._3_._peg_._2244.
- H2O + DKDI -> H+ + DKH in the cytosol. rxn03931 (EC 3.7.1.-), encoded by 1739438_._3_._peg_._1337.
- ATP + DKH <-> ADP + H+ + DKHP in the cytosol. ATP:5-dehydro-2-deoxy-D-gluconate 6-phosphotransferase, encoded by 1739438_._3_._peg_._1338 and 1739438_._3_._peg_._1339.
- AMP + Triphosphate <-> ADP + PPi in the cytosol. adenylate kinase (Inorganic triphosphate), encoded by 1739438_._3_._peg_._2626.
- H2O + 5-Hydroxyisourate -> CO2 + H+ + Allantoin in the cytosol. rxn04133, no gene assigned.
- H2O + Acetamide -> NH3 + Acetate in the cytosol. Acetamide amidohydrolase (EC 3.5.1.4), encoded by 1739438_._3_._peg_._2510.
- Malonyl-acyl-carrierprotein- + 8-methyl-nonanoyl-ACP -> CO2 + ACP + 10-methyl-3-oxo-undecanoyl-ACP in the cytosol. 8-methyl-nonanoyl-ACP:malonyl-[acyl-carrier-protein] C-acyltransferase (decarboxylating) (EC 2.3.1.0), encoded by 1739438_._3_._peg_._474 and 1739438_._3_._peg_._479.
- H2O2 + trdrd -> 2 H2O + trdox in the cytosol. hydrogen peroxide reductase (thioredoxin) (EC 1.11.1.-), encoded by Thioredoxin or Thioredoxin.
- H2O + Cystathionine -> NH3 + Pyruvate + Homocysteine in the cytosol. Cystathionine L-homocysteine-lyase (deaminating) (EC 4.4.1.8), encoded by 1739438_._3_._peg_._524.
- ATP + 1,2-Diisotetradecanoyl-sn-glycerol <-> ADP + 1,2-diisotetradecanoyl-sn-glycerol 3-phosphate in the cytosol. isotetradecanoyl-Diacylglycerol kinase (EC 2.7.1.107), encoded by 1739438_._3_._peg_._1106.
- CTP + 1,2-diisotetradecanoyl-sn-glycerol 3-phosphate <-> PPi + H+ + CDP-1,2-diisotetradecanoylglycerol in the cytosol. isotetradecanoyl-phosphatidate cytidylyltransferase (EC 2.7.7.41), encoded by 1739438_._3_._peg_._2170.
- S-Alkyl-L-cysteine S-oxide <-> Dehydroalanine + Alkyl sulfenate in the cytosol. S-Alkyl-L-cysteine S-oxide alkyl-sulfenate-lyase (EC 4.4.1.4), encoded by 1739438_._3_._peg_._524.
- ATP + CoA + octadecenoate -> PPi + AMP + Octadecenoyl-CoA in the cytosol. fatty-acid--CoA ligase (octadecenoate), encoded by 1739438_._3_._peg_._2597.
- ATP + 1,2-Diacyl-sn-glycerol ditetradecanoyl <-> ADP + 1,2-ditetradecanoyl-sn-glycerol 3-phosphate in the cytosol. diacylglycerol kinase (n-C14:0) (EC 2.7.1.107), encoded by 1739438_._3_._peg_._1106.
- CTP + 1,2-ditetradecanoyl-sn-glycerol 3-phosphate <-> PPi + H+ + CDP-1,2-ditetradecanoylglycerol in the cytosol. CDP-diacylglycerol synthetase (n-C14:0) (EC 2.7.7.41), encoded by 1739438_._3_._peg_._2170.
- 2-Dehydropantoate <-> Formaldehyde + 3-Methyl-2-oxobutanoate in the cytosol. 2-dehydropantoate formaldehyde-lyase (3-methyl-2-oxobutanoate-forming) (EC 2.1.2.11, 4.1.2.12), encoded by 1739438_._3_._peg_._2849.
- NAD + Formaldehyde + Mycothiol <-> NADH + H+ + S-Formylmycothiol in the cytosol. formaldehyde:NAD+ oxidoreductase (mycothiol-formylating) (EC 1.2.1.-, 1.2.1.66), encoded by 1739438_._3_._peg_._2785.
- Malonyl-acyl-carrierprotein- + 10-methyl-undecanoyl-ACP -> CO2 + ACP + 12-methyl-3-oxo-tridecanoyl-ACP in the cytosol. 10-methyl-undecanoyl-ACP:malonyl-[acyl-carrier-protein] C-acyltransferase (decarboxylating) (EC 2.3.1.0), encoded by 1739438_._3_._peg_._474 and 1739438_._3_._peg_._479.
- ATP + 1,2-Diacyl-sn-glycerol dihexadec-9-enoyl <-> ADP + 1,2-dihexadec-9-enoyl-sn-glycerol 3-phosphate in the cytosol. diacylglycerol kinase (n-C16:1) (EC 2.7.1.107), encoded by 1739438_._3_._peg_._1106.
- CTP + 1,2-dihexadec-9-enoyl-sn-glycerol 3-phosphate <-> PPi + H+ + CDP-1,2-dihexadec-9-enoylglycerol in the cytosol. CDP-diacylglycerol synthetase (n-C16:1) (EC 2.7.7.41), encoded by 1739438_._3_._peg_._2170.
- H+ + ocdca + Glycerophosphoglycerol -> H2O + 1-Acyl-sn-glycero-3-phosphoglycerol octadecanoyl in the cytosol. Lysophospholipase L1 (2-acylglycerophosphoglycerol, n-C18:0) (periplasm) (EC 3.1.1.5), no gene assigned.
- H+ + ocdca + 1-Acyl-sn-glycero-3-phosphoglycerol octadecanoyl -> H2O + Phosphatidylglycerol dioctadecanoyl in the cytosol. Phospholipase A2 (phosphatidylglycerol, n-C18:0) (periplasm) (EC 3.1.1.4), no gene assigned.
- 2 Phosphatidylglycerol dioctadecanoyl -> Glycerol + Stearoylcardiolipin (B. subtilis) in the cytosol. stearoyl-cardiolipin synthase, no gene assigned.
- UDP-glucose + 1,2-Diacyl-sn-glycerol dioctadecanoyl -> UDP + Monoglucosyl-1,2 distearoylglycerol in the cytosol. stearoyl-UDP-glucosyltransferase (monoglucosyl), no gene assigned.
- UDP-glucose + Monoglucosyl-1,2 distearoylglycerol -> UDP + Diglucosyl-1,2 distearoylglycerol in the cytosol. stearoyl-UDP-glucosyltransferase (diglucosyl), no gene assigned.
- 24 CDPglycerol + Diglucosyl-1,2 distearoylglycerol -> 24 CMP + 24 H+ + Stearoyllipoteichoic acid (n=24), linked, unsubstituted in the cytosol. stearoyl-lipoteichoic acid synthesis (n=24), linked, unsubstituted (EC 2.7.8.12), no gene assigned.
- 24 UDP-glucose + Stearoyllipoteichoic acid (n=24), linked, unsubstituted <-> 24 UDP + Stearoyllipoteichoic acid (n=24), linked, glucose substituted in the cytosol. stearoyl-lipoteichoic acid synthesis (n=24), linked, glucose substituted (EC 2.4.1.52), encoded by 1739438_._3_._peg_._1223 or 1739438_._3_._peg_._1224 or 1739438_._3_._peg_._975 or 1739438_._3_._peg_._976.
- 24 ATP + 24 D-Alanine + Stearoyllipoteichoic acid (n=24), linked, unsubstituted -> 24 PPi + 24 AMP + 48 H+ + Stearoyllipoteichoic acid (n=24), linked, D-alanine substituted in the cytosol. stearoyl-lipoteichoic acid synthesis (n=24), unlinked, D-alanine substituted, encoded by 1739438_._3_._peg_._320.
- 24 UDP-N-acetylglucosamine + Stearoyllipoteichoic acid (n=24), linked, unsubstituted -> 24 UDP + Stearoyllipoteichoic acid (n=24), linked, N-acetyl-D-glucosamine in the cytosol. stearoyl-lipoteichoic acid synthesis (n=24), linked, N-acetylglucosamine substituted (EC 2.7.8.-), no gene assigned.
- O2 + 2 2-Octaprenylphenol -> 2 2-Octaprenyl-6-hydroxyphenol in the cytosol. 2-octaprenylphenol hydroxylase, no gene assigned.
- H2O + Adenosine 3-5-bisphosphate -> Phosphate + AMP in the cytosol. Adenosine 3',5'-bisphosphate 3'-phosphohydrolase (EC 3.1.3.7), no gene assigned.
- UDP-glucose + 1,2-Diisoheptadecanoyl-sn-glycerol -> UDP + Monoglucosyl-1,2 diisoheptadecanoylglycerol in the cytosol. isoheptadecanoyl-UDP-glucosyltransferase (monoglucosyl), no gene assigned.
- UDP-glucose + Monoglucosyl-1,2 diisoheptadecanoylglycerol -> UDP + Diglucosyl-1,2 diisoheptadecanoylglycerol in the cytosol. isoheptadecanoyl-UDP-glucosyltransferase (diglucosyl), no gene assigned.
- 24 CDPglycerol + Diglucosyl-1,2 diisoheptadecanoylglycerol -> 24 CMP + 24 H+ + Isoheptadecanoyllipoteichoic acid (n=24), linked, unsubstituted in the cytosol. isoheptadecanoyl-lipoteichoic acid synthesis (n=24), linked, unsubstituted (EC 2.7.8.12), no gene assigned.
- 24 UDP-glucose + Isoheptadecanoyllipoteichoic acid (n=24), linked, unsubstituted <-> 24 UDP + Isoheptadecanoyllipoteichoic acid (n=24), linked, glucose substituted in the cytosol. isoheptadecanoyl-lipoteichoic acid synthesis (n=24), linked, glucose substituted (EC 2.4.1.52), encoded by 1739438_._3_._peg_._1223 or 1739438_._3_._peg_._1224 or 1739438_._3_._peg_._975 or 1739438_._3_._peg_._976.
- 24 ATP + 24 D-Alanine + Isoheptadecanoyllipoteichoic acid (n=24), linked, unsubstituted -> 24 PPi + 24 AMP + 48 H+ + Isoheptadecanoyllipoteichoic acid (n=24), linked, D-alanine substituted in the cytosol. isoheptadecanoyl-lipoteichoic acid synthesis (n=24), unlinked, D-alanine substituted, encoded by 1739438_._3_._peg_._320.
- 24 UDP-N-acetylglucosamine + Isoheptadecanoyllipoteichoic acid (n=24), linked, unsubstituted -> 24 UDP + Isoheptadecanoyllipoteichoic acid (n=24), linked, N-acetyl-D-glucosamine in the cytosol. isoheptadecanoyl-lipoteichoic acid synthesis (n=24), linked, N-acetylglucosamine substituted (EC 2.7.8.-), no gene assigned.
- H2O + 30 UDP-glucose + 30 UDP-N-acetyl-D-galactosamine -> 30 UDP + 30 H+ + 30 UMP + tcam in the cytosol. TECA4S, no gene assigned.
- O2 + 2-Octaprenyl-6-methoxyphenol -> H2O + 2-Octaprenyl-6-methoxy-1,4-benzoquinone in the cytosol. 2-octaprenyl-6-methoxyphenol hydroxylase, no gene assigned.
- 45 CDPglycerol + N-Acetyl-beta-D-mannosaminyl-1,4-N-acetyl-D- glucosaminyldiphosphoundecaprenol -> 45 CMP + 45 H+ + Prenol-45n teichoic acid in the cytosol. CDP-glycerol:poly(glycerophosphate) glycerophosphotransferase (EC 2.7.8.12), no gene assigned.
- 45 UDP-glucose + Prenol-45n teichoic acid <-> 45 UDP + Prenol-45n teichoic acid-glucose substituted in the cytosol. Poly(glycerol-phosphate) alpha-glucosyltransferase (EC 2.4.1.52), encoded by 1739438_._3_._peg_._1223 or 1739438_._3_._peg_._1224 or 1739438_._3_._peg_._975 or 1739438_._3_._peg_._976.
- 45 ATP + 45 D-Alanine + Prenol-45n teichoic acid -> 45 PPi + 45 AMP + 90 H+ + Prenol-45n teichoic acid-alanine substituted in the cytosol. D-alanine-poly(phosphoribitol) ligase (EC 6.1.1.13), encoded by 1739438_._3_._peg_._320 and 1739438_._3_._peg_._322 and 1739438_._3_._peg_._323.
- UDP-glucose + 1,2-Dianteisoheptadecanoyl-sn-glycerol -> UDP + Monoglucosyl-1,2 dianteisoheptadecanoylglycerol in the cytosol. anteisoheptadecanoyl-UDP-glucosyltransferase (monoglucosyl), no gene assigned.
- UDP-glucose + Monoglucosyl-1,2 dianteisoheptadecanoylglycerol -> UDP + Diglucosyl-1,2 dianteisoheptadecanoylglycerol in the cytosol. anteisoheptadecanoyl-UDP-glucosyltransferase (diglucosyl), no gene assigned.
- 24 CDPglycerol + Diglucosyl-1,2 dianteisoheptadecanoylglycerol -> 24 CMP + 24 H+ + Anteisoheptadecanoyllipoteichoic acid (n=24), linked, unsubstituted in the cytosol. anteisoheptadecanoyl-lipoteichoic acid synthesis (n=24), linked, unsubstituted (EC 2.7.8.12), no gene assigned.
- 24 UDP-glucose + Anteisoheptadecanoyllipoteichoic acid (n=24), linked, unsubstituted <-> 24 UDP + Anteisoheptadecanoyllipoteichoic acid (n=24), linked, glucose substituted in the cytosol. anteisoheptadecanoyl-lipoteichoic acid synthesis (n=24), linked, glucose substituted (EC 2.4.1.52), encoded by 1739438_._3_._peg_._1223 or 1739438_._3_._peg_._1224 or 1739438_._3_._peg_._975 or 1739438_._3_._peg_._976.
- 24 ATP + 24 D-Alanine + Anteisoheptadecanoyllipoteichoic acid (n=24), linked, unsubstituted -> 24 PPi + 24 AMP + 48 H+ + Anteisoheptadecanoyllipoteichoic acid (n=24), linked, D-alanine substituted in the cytosol. anteisoheptadecanoyl-lipoteichoic acid synthesis (n=24), unlinked, D-alanine substituted, encoded by 1739438_._3_._peg_._320.
- 24 UDP-N-acetylglucosamine + Anteisoheptadecanoyllipoteichoic acid (n=24), linked, unsubstituted -> 24 UDP + Anteisoheptadecanoyllipoteichoic acid (n=24), linked, N-acetyl-D-glucosamine in the cytosol. anteisoheptadecanoyl-lipoteichoic acid synthesis (n=24), linked, N-acetylglucosamine substituted (EC 2.7.8.-), no gene assigned.
- H+ + Glycerophosphoethanolamine + ocdca -> H2O + 2-Acyl-sn-glycero-3-phosphoethanolamine (n-C18:0) in the cytosol. Lysophospholipase L2 (2-acylglycerophosphoethanolamine, n-C18:0) (EC 3.1.1.5), no gene assigned.
- H+ + ocdca + 2-Acyl-sn-glycero-3-phosphoethanolamine (n-C18:0) -> H2O + phosphatidylethanolamine dioctadecanoyl in the cytosol. Phospholipase A1 (phosphatidylethanolamine, n-C18:0) (periplasm) (EC 3.1.1.32), no gene assigned.
- S-Adenosyl-L-methionine + Tetrahydropteroyltri-L-glutamate -> S-Adenosyl-homocysteine + H+ + 5-Methyltetrahydropteroyltri-L-glutamate in the cytosol. Methyltransferase (EC 2.1.1.-), encoded by 1739438_._3_._peg_._1529.
- S-Adenosyl-homocysteine + H+ + Menaquinone 7 -> S-Adenosyl-L-methionine + 2dmmq7 in the cytosol. S-adenosylmethione:2-demthylmenaquinone methyltransferase (menaquinone 7), no gene assigned.
- NADH + CO2 + PPi + H+ + 2dmmq7 -> NAD + 1-4-Dihydroxy-2-naphthoate + all-trans-Heptaprenyl diphosphate in the cytosol. 1,4-dihydroxy-2-naphthoate octaprenyltransferase, no gene assigned.
- ATP + H2CO3 + Holo-[carboxylase] <-> ADP + Phosphate + H+ + Carboxybiotin-carboxyl-carrier protein in the cytosol. biotin-carboxyl-carrier-protein:carbon-dioxide ligase (ADP-forming) (EC 6.3.4.14), encoded by 1739438_._3_._peg_._471 and 1739438_._3_._peg_._473.
- Acetyl-CoA + Carboxybiotin-carboxyl-carrier protein -> Malonyl-CoA + Holo-[carboxylase] in the cytosol. Acetyl-CoA:carbon-dioxide ligase (ADP-forming) (EC 6.4.1.2), encoded by 1739438_._3_._peg_._468 and 1739438_._3_._peg_._470.
- ADPglucose + glycogen(n-1) <-> ADP + Glycogen in the cytosol. glycogen synthase (ADPGlc) (EC 2.4.1.21), encoded by 1739438_._3_._peg_._2104.
- Phosphate + Glycogen <-> Glucose-1-phosphate + glycogen(n-1) in the cytosol. 1,4-alpha-glucan-branching enzyme, encoded by 1739438_._3_._peg_._2103.